One subsystem of Path2Models BMID000000142135, a genome-scale metabolic model of Helicobacter pylori (strain 35A): 1 reaction and 1 gene.
The model assigns no subsystems; reactions are grouped by the KEGG pathway of their KEGG reaction, so a group may be only a fragment of its pathway. Arrows are two-way because the pipeline did not curate directions.

reaction | equation | compartment | EC | gene rule | PMID
ATP:D-glucose 6-phosphotransferase | H(+) + beta-D-glucose 6-phosphate(2-) + ADP <-> ATP + D-glucopyranose | intracellular | 2.7.1.1, 2.7.1.2 | HMPREF4655_21292 | -

Subsystem: Butirosin and neomycin biosynthesis